Lactobacillus rhamnosus strain BFE5264 (Tjmoutinho/Lactobacillus): Citrate cycle (TCA cycle)
Organism: Lacticaseibacillus rhamnosus
3 reactions and 2 genes.
The model file names no subsystems; reactions are grouped by the subsystem or pathway that their identifiers have in BiGG, VMH, KEGG or MetaCyc, so a group may be only a fragment of its pathway.

1. (S)-malate hydro-lyase (fumarate-forming), EC 4.2.1.2
   L-Malate <-> H2O + Fumarate  (cytosol)
   Genes: 47715_._247_._peg_._1594

2. 3-Carboxy-1-hydroxypropyl-ThPP:lipoamde, EC 1.2.4.2
   Lipoamide + 3-Carboxy-1-hydroxypropyl-ThPP <-> TPP + S-Succinyldihydrolipoamide  (cytosol)
   Genes: 47715_._247_._peg_._2744

3. 2-Oxoglutarate:Thiamin diphosphate 2-oxidoreductase(decarboxylating, EC 1.2.4.2
   2-Oxoglutarate + TPP + H+ -> CO2 + 3-Carboxy-1-hydroxypropyl-ThPP  (cytosol)
   Genes: 47715_._247_._peg_._2744